Sulfur metabolism in Clostridium sp. CAG:780
Subsystem of 1262839.0 (lanl/friendlyNets), a genome-scale metabolic model of Clostridium sp. CAG:780. It holds 3 reactions.
The model file names no subsystems; reactions are grouped by the subsystem or pathway that their identifiers have in BiGG, VMH, KEGG or MetaCyc, so a group may be only a fragment of its pathway.

1. hydrogen-sulfide:flavocytochrome c oxidoreductase (rxn16341_c0), EC 1.8.2.3
   2 Cytochrome c3+ + H2S => H+ + S + 2 Cytochrome c2+  (cytosol)

2. rxn40040_c0
   5 H2O + 8 Cytochrome c3+ + H2S2O3 => 2 Sulfate + 11 H+ + 8 Cytochrome c2+  (cytosol)

3. Trithionate thiosulfohydrolase (rxn01415_c0), EC 3.12.1.1
   Sulfate + H+ + H2S2O3 => Trithionate + H2O  (cytosol)